# Valine, leucine and isoleucine biosynthesis - Bacillus sp. SD-4
KEGG pathway basd00290
Organism: Bacillus sp. SD-4 (Prokaryotes > Bacteria > Bacilli > Bacillus)
Projected from a reference pathway through KEGG orthologs, so not all of it need apply to this organism.
Class: Metabolism > Amino acid metabolism

Valine/isoleucine biosynthesis, pyruvate => valine / 2-oxobutanoate => isoleucine (module M00019, complete in this genome):
Step 1: Pyruvate => (S)-2-Acetolactate. (S)-2-Acetolactate + CO2 <=> 2 Pyruvate (R00226, EC 2.2.1.6). Catalysed by acetolactate synthase I/II/III large subunit: ilvB (LCG60_13420), alsS (LCG60_16835), ilvB (LCG60_22085); acetolactate synthase I/III small subunit: LCG60_13415, ilvN (LCG60_22080).
Step 2: (S)-2-Acetolactate <=> 3-Hydroxy-3-methyl-2-oxobutanoic acid (R05071, EC 1.1.1.86). Catalysed by ketol-acid reductoisomerase: ilvC (LCG60_13410), ilvC (LCG60_22075).
Step 3: 3-Hydroxy-3-methyl-2-oxobutanoic acid <=> (R)-2,3-Dihydroxy-3-methylbutanoate. (R)-2,3-Dihydroxy-3-methylbutanoate + NADP+ <=> 3-Hydroxy-3-methyl-2-oxobutanoic acid + NADPH + H+ (R04440, EC 1.1.1.86). Catalysed by ketol-acid reductoisomerase: ilvC.
Alternative to steps 2-3: (S)-2-Acetolactate => (R)-2,3-Dihydroxy-3-methylbutanoate. (R)-2,3-Dihydroxy-3-methylbutanoate + NADP+ <=> (S)-2-Acetolactate + NADPH + H+ (R04439, EC 1.1.1.86). Catalysed by ketol-acid reductoisomerase: ilvC.
Step 4: (R)-2,3-Dihydroxy-3-methylbutanoate => 3-Methyl-2-oxobutanoic acid. (R)-2,3-Dihydroxy-3-methylbutanoate <=> 3-Methyl-2-oxobutanoic acid + H2O (R04441, EC 4.2.1.9). Catalysed by dihydroxy-acid dehydratase: ilvD (LCG60_13405).
Step 5: 3-Methyl-2-oxobutanoic acid => L-Valine. L-Valine + 2-Oxoglutarate <=> 3-Methyl-2-oxobutanoic acid + L-Glutamate (R01214, EC 2.6.1.42). Catalysed by branched-chain amino acid aminotransferase: ilvE (LCG60_13425), ilvE (LCG60_22090).
Step 6: New starting compound: 2-Oxobutanoate => (S)-2-Aceto-2-hydroxybutanoate. Pyruvate + 2-Oxobutanoate <=> (S)-2-Aceto-2-hydroxybutanoate + CO2 (R08648, EC 2.2.1.6). Catalysed by acetolactate synthase I/II/III large subunit: ilvB, alsS; acetolactate synthase I/III small subunit: LCG60_13415, ilvN.
Step 7: (S)-2-Aceto-2-hydroxybutanoate <=> (R)-3-Hydroxy-3-methyl-2-oxopentanoate (R05069, EC 1.1.1.86). Catalysed by ketol-acid reductoisomerase: ilvC.
Step 8: (R)-3-Hydroxy-3-methyl-2-oxopentanoate <=> (R)-2,3-Dihydroxy-3-methylpentanoate. (R)-2,3-Dihydroxy-3-methylpentanoate + NADP+ <=> (R)-3-Hydroxy-3-methyl-2-oxopentanoate + NADPH + H+ (R05068, EC 1.1.1.86). Catalysed by ketol-acid reductoisomerase: ilvC.
Step 9: (R)-2,3-Dihydroxy-3-methylpentanoate => (S)-3-Methyl-2-oxopentanoic acid. (R)-2,3-Dihydroxy-3-methylpentanoate <=> (S)-3-Methyl-2-oxopentanoic acid + H2O (R05070, EC 4.2.1.9). Catalysed by dihydroxy-acid dehydratase: ilvD.
Step 10: (S)-3-Methyl-2-oxopentanoic acid => L-Isoleucine. L-Isoleucine + 2-Oxoglutarate <=> (S)-3-Methyl-2-oxopentanoic acid + L-Glutamate (R02199, EC 2.6.1.42). Catalysed by branched-chain amino acid aminotransferase: ilvE.

Leucine biosynthesis, 2-oxoisovalerate => 2-oxoisocaproate (module M00432, complete in this genome):
Step 1: 3-Methyl-2-oxobutanoic acid + Acetyl-CoA => alpha-Isopropylmalate. alpha-Isopropylmalate + CoA <=> Acetyl-CoA + 3-Methyl-2-oxobutanoic acid + H2O (R01213, EC 2.3.3.13). Catalysed by 2-isopropylmalate synthase: leuA (LCG60_22070).
Step 2: alpha-Isopropylmalate <=> (2R,3S)-3-Isopropylmalate. alpha-Isopropylmalate <=> 2-Isopropylmaleate + H2O (R03968, EC 4.2.1.33). Catalysed by 3-isopropylmalate/(R)-2-methylmalate dehydratase large subunit: leuC (LCG60_22060); 3-isopropylmalate/(R)-2-methylmalate dehydratase small subunit: leuD (LCG60_22055). Then: (2R,3S)-3-Isopropylmalate <=> 2-Isopropylmaleate + H2O (R04001, EC 4.2.1.33). Catalysed by 3-isopropylmalate/(R)-2-methylmalate dehydratase large subunit: leuC; 3-isopropylmalate/(R)-2-methylmalate dehydratase small subunit: leuD.
Step 3: (2R,3S)-3-Isopropylmalate => 4-Methyl-2-oxopentanoate. (2R,3S)-3-Isopropylmalate + NAD+ <=> (2S)-2-Isopropyl-3-oxosuccinate + NADH + H+ (R04426, EC 1.1.1.85). Catalysed by 3-isopropylmalate dehydrogenase: leuB (LCG60_22065). Then: 4-Methyl-2-oxopentanoate + CO2 <=> (2S)-2-Isopropyl-3-oxosuccinate (R01652). Non-enzymatic.

Isoleucine biosynthesis, pyruvate => 2-oxobutanoate (module M00535, partly present):
Step 1: Pyruvate => (R)-2-Methylmalate. Reaction R07399. No gene is listed for this step.
Step 2: (R)-2-Methylmalate => 2-Methylmaleate. (R)-2-Methylmalate <=> 2-Methylmaleate + H2O (R03896, EC 4.2.1.35). Catalysed by 3-isopropylmalate/(R)-2-methylmalate dehydratase large subunit: leuC; 3-isopropylmalate/(R)-2-methylmalate dehydratase small subunit: leuD.
Step 3: 2-Methylmaleate => D-erythro-3-Methylmalate. 2-Methylmaleate + H2O <=> D-erythro-3-Methylmalate (R03898, EC 4.2.1.35). Catalysed by 3-isopropylmalate/(R)-2-methylmalate dehydratase large subunit: leuC; 3-isopropylmalate/(R)-2-methylmalate dehydratase small subunit: leuD.
Step 4: D-erythro-3-Methylmalate => 2-Oxobutanoate. 2-Oxobutanoate + CO2 + NADH + H+ <=> D-erythro-3-Methylmalate + NAD+ (R00994, EC 1.1.1.85). Catalysed by 3-isopropylmalate dehydrogenase: leuB.

Further reactions:
L-Threonine => 2-Oxobutanoate. L-Threonine <=> 2-Oxobutanoate + Ammonia (R00996, EC 4.3.1.19). Catalysed by threonine dehydratase: tdcB (LCG60_10455), ilvA (LCG60_13400).
3-Methyl-2-oxobutanoic acid => L-Valine. L-Valine + H2O + NAD+ <=> 3-Methyl-2-oxobutanoic acid + Ammonia + NADH + H+ (R01434, EC 1.4.1.9). Catalysed by leucine dehydrogenase: LCG60_01930.
(S)-3-Methyl-2-oxopentanoic acid => L-Isoleucine. L-Isoleucine + NAD+ + H2O <=> (S)-3-Methyl-2-oxopentanoic acid + Ammonia + NADH + H+ (R02196, EC 1.4.1.9). Catalysed by leucine dehydrogenase: LCG60_01930.
L-Leucine <=> 4-Methyl-2-oxopentanoate. L-Leucine + H2O + NAD+ <=> 4-Methyl-2-oxopentanoate + Ammonia + NADH + H+ (R01088, EC 1.4.1.9). Catalysed by leucine dehydrogenase: LCG60_01930.
L-Leucine <=> 4-Methyl-2-oxopentanoate. L-Leucine + 2-Oxoglutarate <=> 4-Methyl-2-oxopentanoate + L-Glutamate (R01090, EC 2.6.1.42). Catalysed by branched-chain amino acid aminotransferase: ilvE.

Modules complete in this genome:
Valine/isoleucine biosynthesis, pyruvate => valine / 2-oxobutanoate => isoleucine (M00019)
Isoleucine biosynthesis, threonine => 2-oxobutanoate => isoleucine (M00570)
Leucine biosynthesis, 2-oxoisovalerate => 2-oxoisocaproate (M00432)
